One subsystem of Bacteroides thetaiotaomicron VPI-5482 (mmundy42/cobrababel), a genome-scale metabolic model of Bacteroides thetaiotaomicron: 13 reactions and 13 genes.
The model file names no subsystems; reactions are grouped by the subsystem or pathway that their identifiers have in BiGG, VMH, KEGG or MetaCyc, so a group may be only a fragment of its pathway.

reaction | equation | compartment | EC | gene rule | PMID
aconitase | Citrate <=> Isocitrate | cytosol | 4.2.1.3 | 6666666.58896.peg.2228 [g46] | -
aconitase (half-reaction B, Isocitrate hydro-lyase) | cis-Aconitate + H2O <=> Isocitrate | cytosol | 4.2.1.3 | 6666666.58896.peg.2228 [g46] | -
isocitrate dehydrogenase (NADP) | Isocitrate + NADP+ => 2-Oxoglutarate + CO2 + NADPH | cytosol | 1.1.1.42 | 226186.12.peg.2132 [g826] | -
aconitase (half-reaction A, Citrate hydro-lyase) | Citrate <=> cis-Aconitate + H2O | cytosol | 4.2.1.3 | 6666666.58896.peg.2228 [g46] | -
Oxaloacetate synthase, reversible | Citrate + CoA + H+ <=> Acetyl-CoA + H2O + Oxaloacetate | cytosol | 2.3.3.1, 2.3.3.3, 4.1.3.7 | 6666666.58896.peg.2226 [g495] | -
malate dehydrogenase | (S)-malate(2-) + NAD+ <=> H+ + NADH + Oxaloacetate | cytosol | 1.1.1.37 | 226186.12.peg.2563 [g438] or 6666666.58896.peg.4166 [g439] | -
phosphoenolpyruvate carboxykinase | ATP + Oxaloacetate <=> ADP + CO2 + Phosphoenolpyruvate | cytosol | 4.1.1.49 | 6666666.58896.peg.2981 [g555] | -
fumarate reductase | Fumarate + Menaquinol 8 => Menaquinone 8 + Succinate | cytosol | 1.3.99.1 | (6666666.58896.peg.3265 [g267] and 6666666.58896.peg.3264 [g268]) or 6666666.58896.peg.3264 [g268] | -
succinate dehydrogenase (irreversible) (menaquinone8) | Menaquinone 8 + Succinate => Fumarate + Menaquinol 8 | cytosol | - | 6666666.58896.peg.3263 [g191] and 226186.12.peg.3112 [g828] and 6666666.58896.peg.3265 [g267] | -
fumarate reductase | 2-Demethylmenaquinol 8 + Fumarate => 2-Demethylmenaquinone 8 + Succinate | cytosol | 1.3.99.1 | (6666666.58896.peg.3265 [g267] and 6666666.58896.peg.3264 [g268]) or 6666666.58896.peg.3264 [g268] | -
succinate dehydrogenase | FAD + Succinate <=> FADH2 + Fumarate | cytosol | 1.3.5.2 | 6666666.58896.peg.3265 [g267] and 6666666.58896.peg.3264 [g268] | -
fumarase | Fumarate + H2O <=> (S)-malate(2-) | cytosol | 4.2.1.2 | 6666666.58896.peg.2420 [g273] | -
succinyl-CoA synthetase (ADP-forming) | ATP + CoA + Succinate <=> ADP + phosphate + Succinyl-CoA | cytosol | 6.2.1.5 | 6666666.58896.peg.831 [g612] and 6666666.58896.peg.832 [g613] | -

Subsystem: Citric Acid Cycle